Gut microbiome atlas model msp_0178: Riboflavin metabolism
Organism: Ruminococcus sp. A254.MGS-254 & CAG:254 (metagenomic species pangenome msp_0178)
10 reactions.
The model file names no subsystems; reactions are grouped by the subsystem or pathway that their identifiers have in BiGG, VMH, KEGG or MetaCyc, so a group may be only a fragment of its pathway.

reaction | equation | compartment | EC | gene rule | PMID
rxn00300: GTP 7,8-8,9-dihydrolase (pyrophosphate-forming) | 3 H2O + GTP => PPi + Formate + H+ + 2,5-Diamino-6-(5'-phosphoribosylamino)-4-pyrimidineone | cytosol | 3.5.4.25 | - | -
rxn02475: 2,5-Diamino-6-hydroxy-4-(5-phosphoribosylamino)-pyrimidine | H2O + H+ + 2,5-Diamino-6-(5'-phosphoribosylamino)-4-pyrimidineone => NH3 + 5-Amino-6--5-phosphoribosylaminouracil | cytosol | 3.5.4.26 | - | -
rxn02474: 5-amino-6-(5-phosphoribitylamino)uracil:NADP+ 1'-oxidoreductase | NADPH + H+ + 5-Amino-6--5-phosphoribosylaminouracil => NADP + 5-Amino-6--5-phosphoribitylaminouracil | cytosol | 1.1.1.193 | - | -
rxn05039: pyrimidine phosphatase | H2O + 5-Amino-6--5-phosphoribitylaminouracil => Phosphate + H+ + 4--1-D-Ribitylamino-5-aminouracil | cytosol | 3.1.3.- | - | -
rxn03080: 6,7-Dimethyl-8-(1-D-ribityl)lumazine:6,7-dimethyl-8-(1-D-ribityl) | 4--1-D-Ribitylamino-5-aminouracil + 3-4-dihydroxy-2-butanone4-phosphate <=> 2 H2O + Phosphate + H+ + 6-7-Dimethyl-8--1-D-ribityllumazine | cytosol | 2.5.1.9 | - | -
rxn00048: 6,7-Dimethyl-8-(1-D-ribityl)lumazine:6,7-dimethyl-8-(1-D-ribityl) | 2 6-7-Dimethyl-8--1-D-ribityllumazine => Riboflavin + 4--1-D-Ribitylamino-5-aminouracil | cytosol | 2.5.1.9 | - | -
rxn00392: ATP:riboflavin 5'-phosphotransferase | ATP + Riboflavin => ADP + FMN | cytosol | 2.7.1.26 | - | -
rxn00122: ATP:FMN adenylyltransferase | ATP + FMN => PPi + FAD | cytosol | 2.7.7.2 | - | -
rxn00391: Riboflavin-5-phosphate phosphohydrolase (acid optimum) | H2O + FMN => Phosphate + H+ + Riboflavin | cytosol | 3.1.3.2 | - | -
rxn05040: 3,4-Dihydroxy-2-butanone 4-phosphate synthase | D-Ribulose5-phosphate => Formate + H+ + 3-4-dihydroxy-2-butanone4-phosphate | cytosol | 4.1.99.12 | - | -